One subsystem of GCA_042849935.1 (dienerlab/2026_strain_course), a genome-scale metabolic model of an organism or community that the file does not name: 3 reactions.

1. Acetate:CoA ligase (AMP-forming), EC 6.2.1.1
   ATP + CoA + Acetate → PPi + H+ + AMP + Acetyl-CoA  (cytosol)

2. ATP:acetate adenylyltransferase, EC 6.2.1.1
   ATP + Acetate → PPi + Acetyl adenylate  (cytosol)

3. acetyl adenylate:CoA acetyltransferase, EC 6.2.1.1
   CoA + Acetyl adenylate → H+ + AMP + Acetyl-CoA  (cytosol)

Subsystem: acetate conversion to acetyl-CoA